Organism: Homo sapiens

Associated metabolites:
TG(18:1(9Z)/22:1(13Z)/22:5(4Z,7Z,10Z,13Z,16Z)); TG(18:1(9Z)/22:1(13Z)/18:3(9Z,12Z,15Z)); TG(18:1(9Z)/22:1(13Z)/18:4(6Z,9Z,12Z,15Z)); TG(18:1(9Z)/22:1(13Z)/20:4(8Z,11Z,14Z,17Z)); TG(18:1(9Z)/22:1(13Z)/20:5(5Z,8Z,11Z,14Z,17Z)); TG(18:1(9Z)/22:1(13Z)/22:5(7Z,10Z,13Z,16Z,19Z)); TG(18:1(9Z)/22:1(13Z)/22:6(4Z,7Z,10Z,13Z,16Z,19Z)); TG(18:1(9Z)/22:1(13Z)/O-18:0); TG(18:1(9Z)/24:1(15Z)/18:1(9Z)); TG(18:1(9Z)/24:1(15Z)/20:1(11Z)); TG(18:1(9Z)/24:1(15Z)/20:3(5Z,8Z,11Z)); TG(18:1(9Z)/24:1(15Z)/22:1(13Z)); TG(18:1(9Z)/24:1(15Z)/24:1(15Z)); TG(18:1(9Z)/24:1(15Z)/18:2(9Z,12Z)); TG(18:1(9Z)/24:1(15Z)/18:3(6Z,9Z,12Z)); TG(18:1(9Z)/24:1(15Z)/20:2n6); TG(18:1(9Z)/24:1(15Z)/20:3n6); TG(18:1(9Z)/24:1(15Z)/20:4(5Z,8Z,11Z,14Z)); TG(18:1(9Z)/24:1(15Z)/22:2(13Z,16Z)); TG(18:1(9Z)/24:1(15Z)/22:4(7Z,10Z,13Z,16Z)); TG(18:1(9Z)/24:1(15Z)/22:5(4Z,7Z,10Z,13Z,16Z)); TG(18:1(9Z)/24:1(15Z)/18:3(9Z,12Z,15Z)); TG(18:1(9Z)/24:1(15Z)/18:4(6Z,9Z,12Z,15Z)); TG(18:1(9Z)/24:1(15Z)/20:4(8Z,11Z,14Z,17Z)); TG(18:1(9Z)/24:1(15Z)/20:5(5Z,8Z,11Z,14Z,17Z)); TG(18:1(9Z)/24:1(15Z)/22:5(7Z,10Z,13Z,16Z,19Z)); TG(18:1(9Z)/24:1(15Z)/22:6(4Z,7Z,10Z,13Z,16Z,19Z)); TG(18:1(9Z)/24:1(15Z)/O-18:0); TG(18:1(9Z)/18:2(9Z,12Z)/18:1(9Z)); TG(18:1(9Z)/18:2(9Z,12Z)/20:3(5Z,8Z,11Z)); TG(18:1(9Z)/18:2(9Z,12Z)/22:1(13Z)); TG(18:1(9Z)/18:2(9Z,12Z)/24:1(15Z)); TG(18:1(9Z)/18:2(9Z,12Z)/18:3(6Z,9Z,12Z)); TG(18:1(9Z)/18:2(9Z,12Z)/20:2n6); TG(18:1(9Z)/18:2(9Z,12Z)/20:3n6); TG(18:1(9Z)/18:2(9Z,12Z)/22:2(13Z,16Z)); TG(18:1(9Z)/18:2(9Z,12Z)/22:4(7Z,10Z,13Z,16Z)); TG(18:1(9Z)/18:2(9Z,12Z)/22:5(4Z,7Z,10Z,13Z,16Z)); TG(18:1(9Z)/18:2(9Z,12Z)/18:3(9Z,12Z,15Z)); TG(18:1(9Z)/18:2(9Z,12Z)/18:4(6Z,9Z,12Z,15Z)); TG(18:1(9Z)/18:2(9Z,12Z)/20:4(8Z,11Z,14Z,17Z)); TG(18:1(9Z)/18:2(9Z,12Z)/20:5(5Z,8Z,11Z,14Z,17Z)); TG(18:1(9Z)/18:2(9Z,12Z)/22:5(7Z,10Z,13Z,16Z,19Z)); TG(18:1(9Z)/18:2(9Z,12Z)/22:6(4Z,7Z,10Z,13Z,16Z,19Z)); TG(18:1(9Z)/18:2(9Z,12Z)/O-18:0); TG(18:1(9Z)/18:3(6Z,9Z,12Z)/18:1(9Z)); TG(18:1(9Z)/18:3(6Z,9Z,12Z)/20:1(11Z)); TG(18:1(9Z)/18:3(6Z,9Z,12Z)/20:3(5Z,8Z,11Z)); TG(18:1(9Z)/18:3(6Z,9Z,12Z)/22:1(13Z)); TG(18:1(9Z)/18:3(6Z,9Z,12Z)/24:1(15Z)); TG(18:1(9Z)/18:3(6Z,9Z,12Z)/18:2(9Z,12Z)); TG(18:1(9Z)/18:3(6Z,9Z,12Z)/18:3(6Z,9Z,12Z)); TG(18:1(9Z)/18:3(6Z,9Z,12Z)/20:2n6); TG(18:1(9Z)/18:3(6Z,9Z,12Z)/20:3n6); TG(18:1(9Z)/18:3(6Z,9Z,12Z)/20:4(5Z,8Z,11Z,14Z)); TG(18:1(9Z)/18:3(6Z,9Z,12Z)/22:2(13Z,16Z)); TG(18:1(9Z)/18:3(6Z,9Z,12Z)/22:4(7Z,10Z,13Z,16Z)); TG(18:1(9Z)/18:3(6Z,9Z,12Z)/22:5(4Z,7Z,10Z,13Z,16Z)); TG(18:1(9Z)/18:3(6Z,9Z,12Z)/18:3(9Z,12Z,15Z)); TG(18:1(9Z)/18:3(6Z,9Z,12Z)/18:4(6Z,9Z,12Z,15Z)); TG(18:1(9Z)/18:3(6Z,9Z,12Z)/20:4(8Z,11Z,14Z,17Z)); TG(18:1(9Z)/18:3(6Z,9Z,12Z)/20:5(5Z,8Z,11Z,14Z,17Z)); TG(18:1(9Z)/18:3(6Z,9Z,12Z)/22:5(7Z,10Z,13Z,16Z,19Z)); TG(18:1(9Z)/18:3(6Z,9Z,12Z)/22:6(4Z,7Z,10Z,13Z,16Z,19Z)); TG(18:1(9Z)/18:3(6Z,9Z,12Z)/O-18:0); TG(18:1(9Z)/20:2n6/18:1(9Z)); TG(18:1(9Z)/20:2n6/20:1(11Z)); TG(18:1(9Z)/20:2n6/20:3(5Z,8Z,11Z)); TG(18:1(9Z)/20:2n6/22:1(13Z)); TG(18:1(9Z)/20:2n6/24:1(15Z)); TG(18:1(9Z)/20:2n6/18:2(9Z,12Z)); TG(18:1(9Z)/20:2n6/18:3(6Z,9Z,12Z)); TG(18:1(9Z)/20:2n6/20:2n6); TG(18:1(9Z)/20:2n6/20:3n6); TG(18:1(9Z)/20:2n6/20:4(5Z,8Z,11Z,14Z)); TG(18:1(9Z)/20:2n6/22:2(13Z,16Z)); TG(18:1(9Z)/20:2n6/22:4(7Z,10Z,13Z,16Z)); TG(18:1(9Z)/20:2n6/22:5(4Z,7Z,10Z,13Z,16Z)); TG(18:1(9Z)/20:2n6/18:3(9Z,12Z,15Z)); TG(18:1(9Z)/20:2n6/18:4(6Z,9Z,12Z,15Z)); TG(18:1(9Z)/20:2n6/20:4(8Z,11Z,14Z,17Z)); TG(18:1(9Z)/20:2n6/20:5(5Z,8Z,11Z,14Z,17Z)); TG(18:1(9Z)/20:2n6/22:5(7Z,10Z,13Z,16Z,19Z)); TG(18:1(9Z)/20:2n6/22:6(4Z,7Z,10Z,13Z,16Z,19Z)); TG(18:1(9Z)/20:2n6/O-18:0); TG(18:1(9Z)/20:3n6/18:1(9Z)); TG(18:1(9Z)/20:3n6/20:1(11Z)); TG(18:1(9Z)/20:3n6/20:3(5Z,8Z,11Z)); TG(18:1(9Z)/20:3n6/22:1(13Z)); TG(18:1(9Z)/20:3n6/24:1(15Z)); TG(18:1(9Z)/20:3n6/18:2(9Z,12Z)); TG(18:1(9Z)/20:3n6/18:3(6Z,9Z,12Z)); TG(18:1(9Z)/20:3n6/20:2n6); TG(18:1(9Z)/20:3n6/20:3n6); TG(18:1(9Z)/20:3n6/20:4(5Z,8Z,11Z,14Z)); TG(18:1(9Z)/20:3n6/22:2(13Z,16Z)); TG(18:1(9Z)/20:3n6/22:4(7Z,10Z,13Z,16Z)); TG(18:1(9Z)/20:3n6/22:5(4Z,7Z,10Z,13Z,16Z)); TG(18:1(9Z)/20:3n6/18:3(9Z,12Z,15Z)); TG(18:1(9Z)/20:3n6/18:4(6Z,9Z,12Z,15Z)); TG(18:1(9Z)/20:3n6/20:4(8Z,11Z,14Z,17Z)); TG(18:1(9Z)/20:3n6/20:5(5Z,8Z,11Z,14Z,17Z)); TG(18:1(9Z)/20:3n6/22:5(7Z,10Z,13Z,16Z,19Z)); TG(18:1(9Z)/20:3n6/22:6(4Z,7Z,10Z,13Z,16Z,19Z)); TG(18:1(9Z)/20:3n6/O-18:0); TG(18:1(9Z)/20:4(5Z,8Z,11Z,14Z)/18:1(9Z)); TG(18:1(9Z)/20:4(5Z,8Z,11Z,14Z)/20:1(11Z)); TG(18:1(9Z)/20:4(5Z,8Z,11Z,14Z)/20:3(5Z,8Z,11Z)); TG(18:1(9Z)/20:4(5Z,8Z,11Z,14Z)/22:1(13Z)); TG(18:1(9Z)/20:4(5Z,8Z,11Z,14Z)/24:1(15Z)); TG(18:1(9Z)/20:4(5Z,8Z,11Z,14Z)/18:2(9Z,12Z)); TG(18:1(9Z)/20:4(5Z,8Z,11Z,14Z)/18:3(6Z,9Z,12Z)); TG(18:1(9Z)/20:4(5Z,8Z,11Z,14Z)/20:2n6); TG(18:1(9Z)/20:4(5Z,8Z,11Z,14Z)/20:3n6); TG(18:1(9Z)/20:4(5Z,8Z,11Z,14Z)/22:2(13Z,16Z)); TG(18:1(9Z)/20:4(5Z,8Z,11Z,14Z)/22:4(7Z,10Z,13Z,16Z)); TG(18:1(9Z)/20:4(5Z,8Z,11Z,14Z)/22:5(4Z,7Z,10Z,13Z,16Z)); TG(18:1(9Z)/20:4(5Z,8Z,11Z,14Z)/18:3(9Z,12Z,15Z)); TG(18:1(9Z)/20:4(5Z,8Z,11Z,14Z)/18:4(6Z,9Z,12Z,15Z)); TG(18:1(9Z)/20:4(5Z,8Z,11Z,14Z)/20:4(8Z,11Z,14Z,17Z)); TG(18:1(9Z)/20:4(5Z,8Z,11Z,14Z)/20:5(5Z,8Z,11Z,14Z,17Z)); TG(18:1(9Z)/20:4(5Z,8Z,11Z,14Z)/22:5(7Z,10Z,13Z,16Z,19Z)); TG(18:1(9Z)/20:4(5Z,8Z,11Z,14Z)/22:6(4Z,7Z,10Z,13Z,16Z,19Z)); TG(18:1(9Z)/20:4(5Z,8Z,11Z,14Z)/O-18:0); TG(18:1(9Z)/22:2(13Z,16Z)/18:1(9Z)); TG(18:1(9Z)/22:2(13Z,16Z)/20:1(11Z)); TG(18:1(9Z)/22:2(13Z,16Z)/20:3(5Z,8Z,11Z)); TG(18:1(9Z)/22:2(13Z,16Z)/22:1(13Z)); TG(18:1(9Z)/22:2(13Z,16Z)/24:1(15Z)); TG(18:1(9Z)/22:2(13Z,16Z)/18:2(9Z,12Z)); TG(18:1(9Z)/22:2(13Z,16Z)/18:3(6Z,9Z,12Z)); TG(18:1(9Z)/22:2(13Z,16Z)/20:2n6); TG(18:1(9Z)/22:2(13Z,16Z)/20:3n6); TG(18:1(9Z)/22:2(13Z,16Z)/20:4(5Z,8Z,11Z,14Z)); TG(18:1(9Z)/22:2(13Z,16Z)/22:2(13Z,16Z)); TG(18:1(9Z)/22:2(13Z,16Z)/22:4(7Z,10Z,13Z,16Z)); TG(18:1(9Z)/22:2(13Z,16Z)/22:5(4Z,7Z,10Z,13Z,16Z)); TG(18:1(9Z)/22:2(13Z,16Z)/18:3(9Z,12Z,15Z)); TG(18:1(9Z)/22:2(13Z,16Z)/18:4(6Z,9Z,12Z,15Z)); TG(18:1(9Z)/22:2(13Z,16Z)/20:4(8Z,11Z,14Z,17Z)); TG(18:1(9Z)/22:2(13Z,16Z)/20:5(5Z,8Z,11Z,14Z,17Z)); TG(18:1(9Z)/22:2(13Z,16Z)/22:5(7Z,10Z,13Z,16Z,19Z)); TG(18:1(9Z)/22:2(13Z,16Z)/22:6(4Z,7Z,10Z,13Z,16Z,19Z)); TG(18:1(9Z)/22:2(13Z,16Z)/O-18:0); TG(18:1(9Z)/22:4(7Z,10Z,13Z,16Z)/18:1(9Z)); TG(18:1(9Z)/22:4(7Z,10Z,13Z,16Z)/20:1(11Z)); TG(18:1(9Z)/22:4(7Z,10Z,13Z,16Z)/20:3(5Z,8Z,11Z)); TG(18:1(9Z)/22:4(7Z,10Z,13Z,16Z)/22:1(13Z)); TG(18:1(9Z)/22:4(7Z,10Z,13Z,16Z)/24:1(15Z)); TG(18:1(9Z)/22:4(7Z,10Z,13Z,16Z)/18:2(9Z,12Z)); TG(18:1(9Z)/22:4(7Z,10Z,13Z,16Z)/18:3(6Z,9Z,12Z)); TG(18:1(9Z)/22:4(7Z,10Z,13Z,16Z)/20:2n6); TG(18:1(9Z)/22:4(7Z,10Z,13Z,16Z)/20:3n6); TG(18:1(9Z)/22:4(7Z,10Z,13Z,16Z)/20:4(5Z,8Z,11Z,14Z)); TG(18:1(9Z)/22:4(7Z,10Z,13Z,16Z)/22:2(13Z,16Z)); TG(18:1(9Z)/22:4(7Z,10Z,13Z,16Z)/22:4(7Z,10Z,13Z,16Z)); TG(18:1(9Z)/22:4(7Z,10Z,13Z,16Z)/22:5(4Z,7Z,10Z,13Z,16Z)); TG(18:1(9Z)/22:4(7Z,10Z,13Z,16Z)/18:3(9Z,12Z,15Z)); TG(18:1(9Z)/22:4(7Z,10Z,13Z,16Z)/18:4(6Z,9Z,12Z,15Z)); TG(18:1(9Z)/22:4(7Z,10Z,13Z,16Z)/20:4(8Z,11Z,14Z,17Z)); TG(18:1(9Z)/22:4(7Z,10Z,13Z,16Z)/20:5(5Z,8Z,11Z,14Z,17Z)); TG(18:1(9Z)/22:4(7Z,10Z,13Z,16Z)/22:5(7Z,10Z,13Z,16Z,19Z)); TG(18:1(9Z)/22:4(7Z,10Z,13Z,16Z)/22:6(4Z,7Z,10Z,13Z,16Z,19Z)); TG(18:1(9Z)/22:4(7Z,10Z,13Z,16Z)/O-18:0); TG(18:1(9Z)/22:5(4Z,7Z,10Z,13Z,16Z)/18:1(9Z)); TG(18:1(9Z)/22:5(4Z,7Z,10Z,13Z,16Z)/20:1(11Z)); TG(18:1(9Z)/22:5(4Z,7Z,10Z,13Z,16Z)/20:3(5Z,8Z,11Z)); TG(18:1(9Z)/22:5(4Z,7Z,10Z,13Z,16Z)/22:1(13Z)); TG(18:1(9Z)/22:5(4Z,7Z,10Z,13Z,16Z)/24:1(15Z)); TG(18:1(9Z)/22:5(4Z,7Z,10Z,13Z,16Z)/18:2(9Z,12Z)); TG(18:1(9Z)/22:5(4Z,7Z,10Z,13Z,16Z)/18:3(6Z,9Z,12Z)); TG(18:1(9Z)/22:5(4Z,7Z,10Z,13Z,16Z)/20:2n6); TG(18:1(9Z)/22:5(4Z,7Z,10Z,13Z,16Z)/20:3n6); TG(18:1(9Z)/22:5(4Z,7Z,10Z,13Z,16Z)/20:4(5Z,8Z,11Z,14Z)); TG(18:1(9Z)/22:5(4Z,7Z,10Z,13Z,16Z)/22:2(13Z,16Z)); TG(18:1(9Z)/22:5(4Z,7Z,10Z,13Z,16Z)/22:4(7Z,10Z,13Z,16Z)); TG(18:1(9Z)/22:5(4Z,7Z,10Z,13Z,16Z)/22:5(4Z,7Z,10Z,13Z,16Z)); TG(18:1(9Z)/22:5(4Z,7Z,10Z,13Z,16Z)/18:3(9Z,12Z,15Z)); TG(18:1(9Z)/22:5(4Z,7Z,10Z,13Z,16Z)/18:4(6Z,9Z,12Z,15Z)); TG(18:1(9Z)/22:5(4Z,7Z,10Z,13Z,16Z)/20:4(8Z,11Z,14Z,17Z)); TG(18:1(9Z)/22:5(4Z,7Z,10Z,13Z,16Z)/20:5(5Z,8Z,11Z,14Z,17Z)); TG(18:1(9Z)/22:5(4Z,7Z,10Z,13Z,16Z)/22:5(7Z,10Z,13Z,16Z,19Z)); TG(18:1(9Z)/22:5(4Z,7Z,10Z,13Z,16Z)/22:6(4Z,7Z,10Z,13Z,16Z,19Z)); TG(18:1(9Z)/22:5(4Z,7Z,10Z,13Z,16Z)/O-18:0); TG(18:1(9Z)/18:3(9Z,12Z,15Z)/18:1(9Z)); TG(18:1(9Z)/18:3(9Z,12Z,15Z)/20:1(11Z)); TG(18:1(9Z)/18:3(9Z,12Z,15Z)/20:3(5Z,8Z,11Z)); TG(18:1(9Z)/18:3(9Z,12Z,15Z)/22:1(13Z)); TG(18:1(9Z)/18:3(9Z,12Z,15Z)/24:1(15Z)); TG(18:1(9Z)/18:3(9Z,12Z,15Z)/18:2(9Z,12Z)); TG(18:1(9Z)/18:3(9Z,12Z,15Z)/18:3(6Z,9Z,12Z)); TG(18:1(9Z)/18:3(9Z,12Z,15Z)/20:2n6); TG(18:1(9Z)/18:3(9Z,12Z,15Z)/20:3n6); TG(18:1(9Z)/18:3(9Z,12Z,15Z)/20:4(5Z,8Z,11Z,14Z)); TG(18:1(9Z)/18:3(9Z,12Z,15Z)/22:2(13Z,16Z)); TG(18:1(9Z)/18:3(9Z,12Z,15Z)/22:4(7Z,10Z,13Z,16Z)); TG(18:1(9Z)/18:3(9Z,12Z,15Z)/22:5(4Z,7Z,10Z,13Z,16Z)); TG(18:1(9Z)/18:3(9Z,12Z,15Z)/18:3(9Z,12Z,15Z)); TG(18:1(9Z)/18:3(9Z,12Z,15Z)/18:4(6Z,9Z,12Z,15Z)); TG(18:1(9Z)/18:3(9Z,12Z,15Z)/20:4(8Z,11Z,14Z,17Z)); TG(18:1(9Z)/18:3(9Z,12Z,15Z)/20:5(5Z,8Z,11Z,14Z,17Z)); TG(18:1(9Z)/18:3(9Z,12Z,15Z)/22:5(7Z,10Z,13Z,16Z,19Z)); TG(18:1(9Z)/18:3(9Z,12Z,15Z)/22:6(4Z,7Z,10Z,13Z,16Z,19Z)); TG(18:1(9Z)/18:3(9Z,12Z,15Z)/O-18:0); TG(18:1(9Z)/18:4(6Z,9Z,12Z,15Z)/18:1(9Z)); TG(18:1(9Z)/18:4(6Z,9Z,12Z,15Z)/20:1(11Z)); TG(18:1(9Z)/18:4(6Z,9Z,12Z,15Z)/20:3(5Z,8Z,11Z)); TG(18:1(9Z)/18:4(6Z,9Z,12Z,15Z)/22:1(13Z)); TG(18:1(9Z)/18:4(6Z,9Z,12Z,15Z)/24:1(15Z)); TG(18:1(9Z)/18:4(6Z,9Z,12Z,15Z)/18:2(9Z,12Z)); TG(18:1(9Z)/18:4(6Z,9Z,12Z,15Z)/18:3(6Z,9Z,12Z)); TG(18:1(9Z)/18:4(6Z,9Z,12Z,15Z)/20:2n6); TG(18:1(9Z)/18:4(6Z,9Z,12Z,15Z)/20:3n6); TG(18:1(9Z)/18:4(6Z,9Z,12Z,15Z)/20:4(5Z,8Z,11Z,14Z)); TG(18:1(9Z)/18:4(6Z,9Z,12Z,15Z)/22:2(13Z,16Z)); TG(18:1(9Z)/18:4(6Z,9Z,12Z,15Z)/22:4(7Z,10Z,13Z,16Z)); TG(18:1(9Z)/18:4(6Z,9Z,12Z,15Z)/22:5(4Z,7Z,10Z,13Z,16Z)); TG(18:1(9Z)/18:4(6Z,9Z,12Z,15Z)/18:3(9Z,12Z,15Z)); TG(18:1(9Z)/18:4(6Z,9Z,12Z,15Z)/18:4(6Z,9Z,12Z,15Z)); TG(18:1(9Z)/18:4(6Z,9Z,12Z,15Z)/20:4(8Z,11Z,14Z,17Z)); TG(18:1(9Z)/18:4(6Z,9Z,12Z,15Z)/20:5(5Z,8Z,11Z,14Z,17Z)); TG(18:1(9Z)/18:4(6Z,9Z,12Z,15Z)/22:5(7Z,10Z,13Z,16Z,19Z)); TG(18:1(9Z)/18:4(6Z,9Z,12Z,15Z)/22:6(4Z,7Z,10Z,13Z,16Z,19Z)); TG(18:1(9Z)/18:4(6Z,9Z,12Z,15Z)/O-18:0); TG(18:1(9Z)/20:4(8Z,11Z,14Z,17Z)/18:1(9Z)); TG(18:1(9Z)/20:4(8Z,11Z,14Z,17Z)/20:1(11Z)); TG(18:1(9Z)/20:4(8Z,11Z,14Z,17Z)/20:3(5Z,8Z,11Z)); TG(18:1(9Z)/20:4(8Z,11Z,14Z,17Z)/22:1(13Z)); TG(18:1(9Z)/20:4(8Z,11Z,14Z,17Z)/24:1(15Z)); TG(18:1(9Z)/20:4(8Z,11Z,14Z,17Z)/18:2(9Z,12Z)); TG(18:1(9Z)/20:4(8Z,11Z,14Z,17Z)/18:3(6Z,9Z,12Z)); TG(18:1(9Z)/20:4(8Z,11Z,14Z,17Z)/20:2n6); TG(18:1(9Z)/20:4(8Z,11Z,14Z,17Z)/20:3n6); TG(18:1(9Z)/20:4(8Z,11Z,14Z,17Z)/20:4(5Z,8Z,11Z,14Z)); TG(18:1(9Z)/20:4(8Z,11Z,14Z,17Z)/22:2(13Z,16Z)); TG(18:1(9Z)/20:4(8Z,11Z,14Z,17Z)/22:4(7Z,10Z,13Z,16Z)); TG(18:1(9Z)/20:4(8Z,11Z,14Z,17Z)/22:5(4Z,7Z,10Z,13Z,16Z)); TG(18:1(9Z)/20:4(8Z,11Z,14Z,17Z)/18:3(9Z,12Z,15Z)); TG(18:1(9Z)/20:4(8Z,11Z,14Z,17Z)/18:4(6Z,9Z,12Z,15Z)); TG(18:1(9Z)/20:4(8Z,11Z,14Z,17Z)/20:4(8Z,11Z,14Z,17Z)); TG(18:1(9Z)/20:4(8Z,11Z,14Z,17Z)/20:5(5Z,8Z,11Z,14Z,17Z)); TG(18:1(9Z)/20:4(8Z,11Z,14Z,17Z)/22:5(7Z,10Z,13Z,16Z,19Z)); TG(18:1(9Z)/20:4(8Z,11Z,14Z,17Z)/22:6(4Z,7Z,10Z,13Z,16Z,19Z)); TG(18:1(9Z)/20:4(8Z,11Z,14Z,17Z)/O-18:0); TG(18:1(9Z)/20:5(5Z,8Z,11Z,14Z,17Z)/18:1(9Z)); TG(18:1(9Z)/20:5(5Z,8Z,11Z,14Z,17Z)/20:1(11Z)); TG(18:1(9Z)/20:5(5Z,8Z,11Z,14Z,17Z)/20:3(5Z,8Z,11Z)); TG(18:1(9Z)/20:5(5Z,8Z,11Z,14Z,17Z)/22:1(13Z)); TG(18:1(9Z)/20:5(5Z,8Z,11Z,14Z,17Z)/24:1(15Z)); TG(18:1(9Z)/20:5(5Z,8Z,11Z,14Z,17Z)/18:2(9Z,12Z)); TG(18:1(9Z)/20:5(5Z,8Z,11Z,14Z,17Z)/18:3(6Z,9Z,12Z)); TG(18:1(9Z)/20:5(5Z,8Z,11Z,14Z,17Z)/20:2n6); TG(18:1(9Z)/20:5(5Z,8Z,11Z,14Z,17Z)/20:3n6); TG(18:1(9Z)/20:5(5Z,8Z,11Z,14Z,17Z)/20:4(5Z,8Z,11Z,14Z)); TG(18:1(9Z)/20:5(5Z,8Z,11Z,14Z,17Z)/22:2(13Z,16Z)); TG(18:1(9Z)/20:5(5Z,8Z,11Z,14Z,17Z)/22:4(7Z,10Z,13Z,16Z)); TG(18:1(9Z)/20:5(5Z,8Z,11Z,14Z,17Z)/22:5(4Z,7Z,10Z,13Z,16Z)); TG(18:1(9Z)/20:5(5Z,8Z,11Z,14Z,17Z)/18:3(9Z,12Z,15Z)); TG(18:1(9Z)/20:5(5Z,8Z,11Z,14Z,17Z)/18:4(6Z,9Z,12Z,15Z)); TG(18:1(9Z)/20:5(5Z,8Z,11Z,14Z,17Z)/20:4(8Z,11Z,14Z,17Z)); TG(18:1(9Z)/20:5(5Z,8Z,11Z,14Z,17Z)/20:5(5Z,8Z,11Z,14Z,17Z)); TG(18:1(9Z)/20:5(5Z,8Z,11Z,14Z,17Z)/22:5(7Z,10Z,13Z,16Z,19Z)); TG(18:1(9Z)/20:5(5Z,8Z,11Z,14Z,17Z)/22:6(4Z,7Z,10Z,13Z,16Z,19Z)); TG(18:1(9Z)/20:5(5Z,8Z,11Z,14Z,17Z)/O-18:0); TG(18:1(9Z)/22:5(7Z,10Z,13Z,16Z,19Z)/18:1(9Z)); TG(18:1(9Z)/22:5(7Z,10Z,13Z,16Z,19Z)/20:1(11Z)); TG(18:1(9Z)/22:5(7Z,10Z,13Z,16Z,19Z)/20:3(5Z,8Z,11Z)); TG(18:1(9Z)/22:5(7Z,10Z,13Z,16Z,19Z)/22:1(13Z)); TG(18:1(9Z)/22:5(7Z,10Z,13Z,16Z,19Z)/24:1(15Z)); TG(18:1(9Z)/22:5(7Z,10Z,13Z,16Z,19Z)/18:2(9Z,12Z)); TG(18:1(9Z)/22:5(7Z,10Z,13Z,16Z,19Z)/18:3(6Z,9Z,12Z)); TG(18:1(9Z)/22:5(7Z,10Z,13Z,16Z,19Z)/20:2n6); TG(18:1(9Z)/22:5(7Z,10Z,13Z,16Z,19Z)/20:3n6); TG(18:1(9Z)/22:5(7Z,10Z,13Z,16Z,19Z)/20:4(5Z,8Z,11Z,14Z)); TG(18:1(9Z)/22:5(7Z,10Z,13Z,16Z,19Z)/22:2(13Z,16Z)); TG(18:1(9Z)/22:5(7Z,10Z,13Z,16Z,19Z)/22:4(7Z,10Z,13Z,16Z)); TG(18:1(9Z)/22:5(7Z,10Z,13Z,16Z,19Z)/22:5(4Z,7Z,10Z,13Z,16Z)); TG(18:1(9Z)/22:5(7Z,10Z,13Z,16Z,19Z)/18:3(9Z,12Z,15Z)); TG(18:1(9Z)/22:5(7Z,10Z,13Z,16Z,19Z)/18:4(6Z,9Z,12Z,15Z)); TG(18:1(9Z)/22:5(7Z,10Z,13Z,16Z,19Z)/20:4(8Z,11Z,14Z,17Z)); TG(18:1(9Z)/22:5(7Z,10Z,13Z,16Z,19Z)/20:5(5Z,8Z,11Z,14Z,17Z)); TG(18:1(9Z)/22:5(7Z,10Z,13Z,16Z,19Z)/22:5(7Z,10Z,13Z,16Z,19Z)); TG(18:1(9Z)/22:5(7Z,10Z,13Z,16Z,19Z)/22:6(4Z,7Z,10Z,13Z,16Z,19Z)); TG(18:1(9Z)/22:5(7Z,10Z,13Z,16Z,19Z)/O-18:0); TG(18:1(9Z)/22:6(4Z,7Z,10Z,13Z,16Z,19Z)/18:1(9Z)); TG(18:1(9Z)/22:6(4Z,7Z,10Z,13Z,16Z,19Z)/20:1(11Z)); TG(18:1(9Z)/22:6(4Z,7Z,10Z,13Z,16Z,19Z)/20:3(5Z,8Z,11Z)); TG(18:1(9Z)/22:6(4Z,7Z,10Z,13Z,16Z,19Z)/22:1(13Z)); TG(18:1(9Z)/22:6(4Z,7Z,10Z,13Z,16Z,19Z)/24:1(15Z)); TG(18:1(9Z)/22:6(4Z,7Z,10Z,13Z,16Z,19Z)/18:2(9Z,12Z)); TG(18:1(9Z)/22:6(4Z,7Z,10Z,13Z,16Z,19Z)/18:3(6Z,9Z,12Z)); TG(18:1(9Z)/22:6(4Z,7Z,10Z,13Z,16Z,19Z)/20:2n6); TG(18:1(9Z)/22:6(4Z,7Z,10Z,13Z,16Z,19Z)/20:3n6); TG(18:1(9Z)/22:6(4Z,7Z,10Z,13Z,16Z,19Z)/20:4(5Z,8Z,11Z,14Z)); TG(18:1(9Z)/22:6(4Z,7Z,10Z,13Z,16Z,19Z)/22:2(13Z,16Z)); TG(18:1(9Z)/22:6(4Z,7Z,10Z,13Z,16Z,19Z)/22:4(7Z,10Z,13Z,16Z)); TG(18:1(9Z)/22:6(4Z,7Z,10Z,13Z,16Z,19Z)/22:5(4Z,7Z,10Z,13Z,16Z)); TG(18:1(9Z)/22:6(4Z,7Z,10Z,13Z,16Z,19Z)/18:3(9Z,12Z,15Z)); TG(18:1(9Z)/22:6(4Z,7Z,10Z,13Z,16Z,19Z)/18:4(6Z,9Z,12Z,15Z)); TG(18:1(9Z)/22:6(4Z,7Z,10Z,13Z,16Z,19Z)/20:4(8Z,11Z,14Z,17Z)); TG(18:1(9Z)/22:6(4Z,7Z,10Z,13Z,16Z,19Z)/20:5(5Z,8Z,11Z,14Z,17Z)); TG(18:1(9Z)/22:6(4Z,7Z,10Z,13Z,16Z,19Z)/22:5(7Z,10Z,13Z,16Z,19Z)); TG(18:1(9Z)/22:6(4Z,7Z,10Z,13Z,16Z,19Z)/22:6(4Z,7Z,10Z,13Z,16Z,19Z)); TG(18:1(9Z)/22:6(4Z,7Z,10Z,13Z,16Z,19Z)/O-18:0); TG(18:1(9Z)/O-18:0/18:1(9Z)); TG(18:1(9Z)/O-18:0/20:1(11Z)); TG(18:1(9Z)/O-18:0/20:3(5Z,8Z,11Z)); TG(18:1(9Z)/O-18:0/22:1(13Z)); TG(18:1(9Z)/O-18:0/24:1(15Z)); TG(18:1(9Z)/O-18:0/18:2(9Z,12Z)); TG(18:1(9Z)/O-18:0/18:3(6Z,9Z,12Z)); TG(18:1(9Z)/O-18:0/20:2n6); TG(18:1(9Z)/O-18:0/20:3n6); TG(18:1(9Z)/O-18:0/20:4(5Z,8Z,11Z,14Z)); TG(18:1(9Z)/O-18:0/22:2(13Z,16Z)); TG(18:1(9Z)/O-18:0/22:4(7Z,10Z,13Z,16Z)); TG(18:1(9Z)/O-18:0/22:5(4Z,7Z,10Z,13Z,16Z)); TG(18:1(9Z)/O-18:0/18:3(9Z,12Z,15Z)); TG(18:1(9Z)/O-18:0/18:4(6Z,9Z,12Z,15Z)); TG(18:1(9Z)/O-18:0/20:4(8Z,11Z,14Z,17Z)); TG(18:1(9Z)/O-18:0/20:5(5Z,8Z,11Z,14Z,17Z)); TG(18:1(9Z)/O-18:0/22:5(7Z,10Z,13Z,16Z,19Z)); TG(18:1(9Z)/O-18:0/22:6(4Z,7Z,10Z,13Z,16Z,19Z)); TG(20:1(11Z)/14:0/20:1(11Z)); TG(20:1(11Z)/14:0/20:3(5Z,8Z,11Z)); TG(20:1(11Z)/14:0/22:1(13Z)); TG(20:1(11Z)/14:0/24:1(15Z)); TG(20:1(11Z)/14:0/18:2(9Z,12Z)); TG(20:1(11Z)/14:0/18:3(6Z,9Z,12Z)); TG(20:1(11Z)/14:0/20:2n6); TG(20:1(11Z)/14:0/20:3n6); TG(20:1(11Z)/14:0/20:4(5Z,8Z,11Z,14Z)); TG(20:1(11Z)/14:0/22:2(13Z,16Z)); TG(20:1(11Z)/14:0/22:4(7Z,10Z,13Z,16Z)); TG(20:1(11Z)/14:0/22:5(4Z,7Z,10Z,13Z,16Z)); TG(20:1(11Z)/14:0/18:3(9Z,12Z,15Z)); TG(20:1(11Z)/14:0/18:4(6Z,9Z,12Z,15Z)); TG(20:1(11Z)/14:0/20:4(8Z,11Z,14Z,17Z)); TG(20:1(11Z)/14:0/20:5(5Z,8Z,11Z,14Z,17Z)); TG(20:1(11Z)/14:0/22:5(7Z,10Z,13Z,16Z,19Z)); TG(20:1(11Z)/14:0/22:6(4Z,7Z,10Z,13Z,16Z,19Z)); TG(20:1(11Z)/14:0/O-18:0); TG(20:1(11Z)/15:0/20:1(11Z)); TG(20:1(11Z)/15:0/20:3(5Z,8Z,11Z)); TG(20:1(11Z)/15:0/22:1(13Z)); TG(20:1(11Z)/15:0/24:1(15Z)); TG(20:1(11Z)/15:0/18:2(9Z,12Z)); TG(20:1(11Z)/15:0/18:3(6Z,9Z,12Z)); TG(20:1(11Z)/15:0/20:2n6); TG(20:1(11Z)/15:0/20:3n6); TG(20:1(11Z)/15:0/20:4(5Z,8Z,11Z,14Z)); TG(20:1(11Z)/15:0/22:2(13Z,16Z)); TG(20:1(11Z)/15:0/22:4(7Z,10Z,13Z,16Z)); TG(20:1(11Z)/15:0/22:5(4Z,7Z,10Z,13Z,16Z)); TG(20:1(11Z)/15:0/18:3(9Z,12Z,15Z)); TG(20:1(11Z)/15:0/18:4(6Z,9Z,12Z,15Z)); TG(20:1(11Z)/15:0/20:4(8Z,11Z,14Z,17Z)); TG(20:1(11Z)/15:0/20:5(5Z,8Z,11Z,14Z,17Z)); TG(20:1(11Z)/15:0/22:5(7Z,10Z,13Z,16Z,19Z)); TG(20:1(11Z)/15:0/22:6(4Z,7Z,10Z,13Z,16Z,19Z)); TG(20:1(11Z)/15:0/O-18:0); TG(20:1(11Z)/16:0/20:1(11Z)); TG(20:1(11Z)/16:0/20:3(5Z,8Z,11Z)); TG(20:1(11Z)/16:0/22:1(13Z)); TG(20:1(11Z)/16:0/24:1(15Z)); TG(20:1(11Z)/16:0/18:2(9Z,12Z)); TG(20:1(11Z)/16:0/18:3(6Z,9Z,12Z)); TG(20:1(11Z)/16:0/20:2n6); TG(20:1(11Z)/16:0/20:3n6); TG(20:1(11Z)/16:0/20:4(5Z,8Z,11Z,14Z)); TG(20:1(11Z)/16:0/22:2(13Z,16Z)); TG(20:1(11Z)/16:0/22:4(7Z,10Z,13Z,16Z)); TG(20:1(11Z)/16:0/22:5(4Z,7Z,10Z,13Z,16Z)); TG(20:1(11Z)/16:0/18:3(9Z,12Z,15Z)); TG(20:1(11Z)/16:0/18:4(6Z,9Z,12Z,15Z)); TG(20:1(11Z)/16:0/20:4(8Z,11Z,14Z,17Z)); TG(20:1(11Z)/16:0/20:5(5Z,8Z,11Z,14Z,17Z)); TG(20:1(11Z)/16:0/22:5(7Z,10Z,13Z,16Z,19Z)); TG(20:1(11Z)/16:0/22:6(4Z,7Z,10Z,13Z,16Z,19Z)); TG(20:1(11Z)/16:0/O-18:0); TG(20:1(11Z)/18:0/20:1(11Z)); TG(20:1(11Z)/18:0/20:3(5Z,8Z,11Z)); TG(20:1(11Z)/18:0/22:1(13Z)); TG(20:1(11Z)/18:0/24:1(15Z)); TG(20:1(11Z)/18:0/18:2(9Z,12Z)); TG(20:1(11Z)/18:0/18:3(6Z,9Z,12Z)); TG(20:1(11Z)/18:0/20:2n6); TG(20:1(11Z)/18:0/20:3n6); TG(20:1(11Z)/18:0/20:4(5Z,8Z,11Z,14Z)); TG(20:1(11Z)/18:0/22:2(13Z,16Z)); TG(20:1(11Z)/18:0/22:4(7Z,10Z,13Z,16Z)); TG(20:1(11Z)/18:0/22:5(4Z,7Z,10Z,13Z,16Z)); TG(20:1(11Z)/18:0/18:3(9Z,12Z,15Z)); TG(20:1(11Z)/18:0/18:4(6Z,9Z,12Z,15Z)); TG(20:1(11Z)/18:0/20:4(8Z,11Z,14Z,17Z)); TG(20:1(11Z)/18:0/20:5(5Z,8Z,11Z,14Z,17Z)); TG(20:1(11Z)/18:0/22:5(7Z,10Z,13Z,16Z,19Z)); TG(20:1(11Z)/18:0/22:6(4Z,7Z,10Z,13Z,16Z,19Z)); TG(20:1(11Z)/18:0/O-18:0); TG(20:1(11Z)/20:0/20:1(11Z)); TG(20:1(11Z)/20:0/20:3(5Z,8Z,11Z)); TG(20:1(11Z)/20:0/22:1(13Z)); TG(20:1(11Z)/20:0/24:1(15Z)); TG(20:1(11Z)/20:0/18:2(9Z,12Z)); TG(20:1(11Z)/20:0/18:3(6Z,9Z,12Z)); TG(20:1(11Z)/20:0/20:2n6); TG(20:1(11Z)/20:0/20:3n6); TG(20:1(11Z)/20:0/20:4(5Z,8Z,11Z,14Z)); TG(20:1(11Z)/20:0/22:2(13Z,16Z)); TG(20:1(11Z)/20:0/22:4(7Z,10Z,13Z,16Z)); TG(20:1(11Z)/20:0/22:5(4Z,7Z,10Z,13Z,16Z)); TG(20:1(11Z)/20:0/18:3(9Z,12Z,15Z)); TG(20:1(11Z)/20:0/18:4(6Z,9Z,12Z,15Z)); TG(20:1(11Z)/20:0/20:4(8Z,11Z,14Z,17Z)); TG(20:1(11Z)/20:0/20:5(5Z,8Z,11Z,14Z,17Z)); TG(20:1(11Z)/20:0/22:5(7Z,10Z,13Z,16Z,19Z)); TG(20:1(11Z)/20:0/22:6(4Z,7Z,10Z,13Z,16Z,19Z)); TG(20:1(11Z)/20:0/O-18:0); TG(20:1(11Z)/22:0/20:1(11Z)); TG(20:1(11Z)/22:0/20:3(5Z,8Z,11Z)); TG(20:1(11Z)/22:0/22:1(13Z)); TG(20:1(11Z)/22:0/24:1(15Z)); TG(20:1(11Z)/22:0/18:2(9Z,12Z)); TG(20:1(11Z)/22:0/18:3(6Z,9Z,12Z)); TG(20:1(11Z)/22:0/20:2n6); TG(20:1(11Z)/22:0/20:3n6); TG(20:1(11Z)/22:0/20:4(5Z,8Z,11Z,14Z)); TG(20:1(11Z)/22:0/22:2(13Z,16Z)); TG(20:1(11Z)/22:0/22:4(7Z,10Z,13Z,16Z)); TG(20:1(11Z)/22:0/22:5(4Z,7Z,10Z,13Z,16Z)); TG(20:1(11Z)/22:0/18:3(9Z,12Z,15Z)); TG(20:1(11Z)/22:0/18:4(6Z,9Z,12Z,15Z)); TG(20:1(11Z)/22:0/20:4(8Z,11Z,14Z,17Z)); TG(20:1(11Z)/22:0/20:5(5Z,8Z,11Z,14Z,17Z)); TG(20:1(11Z)/22:0/22:5(7Z,10Z,13Z,16Z,19Z)); TG(20:1(11Z)/22:0/22:6(4Z,7Z,10Z,13Z,16Z,19Z)); TG(20:1(11Z)/22:0/O-18:0); TG(20:1(11Z)/24:0/20:1(11Z)); TG(20:1(11Z)/24:0/20:3(5Z,8Z,11Z)); TG(20:1(11Z)/24:0/22:1(13Z)); TG(20:1(11Z)/24:0/24:1(15Z)); TG(20:1(11Z)/24:0/18:2(9Z,12Z)); TG(20:1(11Z)/24:0/18:3(6Z,9Z,12Z)); TG(20:1(11Z)/24:0/20:2n6); TG(20:1(11Z)/24:0/20:3n6); TG(20:1(11Z)/24:0/20:4(5Z,8Z,11Z,14Z)); TG(20:1(11Z)/24:0/22:2(13Z,16Z)); TG(20:1(11Z)/24:0/22:4(7Z,10Z,13Z,16Z)); TG(20:1(11Z)/24:0/22:5(4Z,7Z,10Z,13Z,16Z)); TG(20:1(11Z)/24:0/18:3(9Z,12Z,15Z)); TG(20:1(11Z)/24:0/18:4(6Z,9Z,12Z,15Z)); TG(20:1(11Z)/24:0/20:4(8Z,11Z,14Z,17Z)); TG(20:1(11Z)/24:0/20:5(5Z,8Z,11Z,14Z,17Z)); TG(20:1(11Z)/24:0/22:5(7Z,10Z,13Z,16Z,19Z)); TG(20:1(11Z)/24:0/22:6(4Z,7Z,10Z,13Z,16Z,19Z)); TG(20:1(11Z)/24:0/O-18:0); TG(20:1(11Z)/14:1(9Z)/20:1(11Z)); TG(20:1(11Z)/14:1(9Z)/20:3(5Z,8Z,11Z)); TG(20:1(11Z)/14:1(9Z)/22:1(13Z)); TG(20:1(11Z)/14:1(9Z)/24:1(15Z)); TG(20:1(11Z)/14:1(9Z)/18:2(9Z,12Z)); TG(20:1(11Z)/14:1(9Z)/18:3(6Z,9Z,12Z)); TG(20:1(11Z)/14:1(9Z)/20:2n6); TG(20:1(11Z)/14:1(9Z)/20:3n6); TG(20:1(11Z)/14:1(9Z)/20:4(5Z,8Z,11Z,14Z)); TG(20:1(11Z)/14:1(9Z)/22:2(13Z,16Z)); TG(20:1(11Z)/14:1(9Z)/22:4(7Z,10Z,13Z,16Z)); TG(20:1(11Z)/14:1(9Z)/22:5(4Z,7Z,10Z,13Z,16Z)); TG(20:1(11Z)/14:1(9Z)/18:3(9Z,12Z,15Z)); TG(20:1(11Z)/14:1(9Z)/18:4(6Z,9Z,12Z,15Z)); TG(20:1(11Z)/14:1(9Z)/20:4(8Z,11Z,14Z,17Z)); TG(20:1(11Z)/14:1(9Z)/20:5(5Z,8Z,11Z,14Z,17Z)); TG(20:1(11Z)/14:1(9Z)/22:5(7Z,10Z,13Z,16Z,19Z)); TG(20:1(11Z)/14:1(9Z)/22:6(4Z,7Z,10Z,13Z,16Z,19Z)); TG(20:1(11Z)/14:1(9Z)/O-18:0); TG(20:1(11Z)/16:1(9Z)/20:1(11Z)); TG(20:1(11Z)/16:1(9Z)/20:3(5Z,8Z,11Z)); TG(20:1(11Z)/16:1(9Z)/22:1(13Z)); TG(20:1(11Z)/16:1(9Z)/24:1(15Z)); TG(20:1(11Z)/16:1(9Z)/18:2(9Z,12Z)); TG(20:1(11Z)/16:1(9Z)/18:3(6Z,9Z,12Z)); TG(20:1(11Z)/16:1(9Z)/20:2n6); TG(20:1(11Z)/16:1(9Z)/20:3n6); TG(20:1(11Z)/16:1(9Z)/20:4(5Z,8Z,11Z,14Z)); TG(20:1(11Z)/16:1(9Z)/22:2(13Z,16Z)); TG(20:1(11Z)/16:1(9Z)/22:4(7Z,10Z,13Z,16Z)); TG(20:1(11Z)/16:1(9Z)/22:5(4Z,7Z,10Z,13Z,16Z)); TG(20:1(11Z)/16:1(9Z)/18:3(9Z,12Z,15Z)); TG(20:1(11Z)/16:1(9Z)/18:4(6Z,9Z,12Z,15Z)); TG(20:1(11Z)/16:1(9Z)/20:4(8Z,11Z,14Z,17Z)); TG(20:1(11Z)/16:1(9Z)/20:5(5Z,8Z,11Z,14Z,17Z)); TG(20:1(11Z)/16:1(9Z)/22:5(7Z,10Z,13Z,16Z,19Z)); TG(20:1(11Z)/16:1(9Z)/22:6(4Z,7Z,10Z,13Z,16Z,19Z)); TG(20:1(11Z)/16:1(9Z)/O-18:0); TG(20:1(11Z)/18:1(11Z)/20:1(11Z)); TG(20:1(11Z)/18:1(11Z)/20:3(5Z,8Z,11Z)); TG(20:1(11Z)/18:1(11Z)/22:1(13Z)); TG(20:1(11Z)/18:1(11Z)/24:1(15Z)); TG(20:1(11Z)/18:1(11Z)/18:2(9Z,12Z)); TG(20:1(11Z)/18:1(11Z)/18:3(6Z,9Z,12Z)); TG(20:1(11Z)/18:1(11Z)/20:2n6); TG(20:1(11Z)/18:1(11Z)/20:3n6); TG(20:1(11Z)/18:1(11Z)/20:4(5Z,8Z,11Z,14Z)); TG(20:1(11Z)/18:1(11Z)/22:2(13Z,16Z)); TG(20:1(11Z)/18:1(11Z)/22:4(7Z,10Z,13Z,16Z)); TG(20:1(11Z)/18:1(11Z)/22:5(4Z,7Z,10Z,13Z,16Z)); TG(20:1(11Z)/18:1(11Z)/18:3(9Z,12Z,15Z)); TG(20:1(11Z)/18:1(11Z)/18:4(6Z,9Z,12Z,15Z)); TG(20:1(11Z)/18:1(11Z)/20:4(8Z,11Z,14Z,17Z)); TG(20:1(11Z)/18:1(11Z)/20:5(5Z,8Z,11Z,14Z,17Z)); TG(20:1(11Z)/18:1(11Z)/22:5(7Z,10Z,13Z,16Z,19Z)); TG(20:1(11Z)/18:1(11Z)/22:6(4Z,7Z,10Z,13Z,16Z,19Z)); TG(20:1(11Z)/18:1(11Z)/O-18:0); TG(20:1(11Z)/18:1(9Z)/20:1(11Z)); TG(20:1(11Z)/18:1(9Z)/20:3(5Z,8Z,11Z)); TG(20:1(11Z)/18:1(9Z)/22:1(13Z)); TG(20:1(11Z)/18:1(9Z)/24:1(15Z)); TG(20:1(11Z)/18:1(9Z)/18:2(9Z,12Z)); TG(20:1(11Z)/18:1(9Z)/18:3(6Z,9Z,12Z)); TG(20:1(11Z)/18:1(9Z)/20:2n6)

Protein: Phospholipase B1, membrane-associated (gene PLB1, UniProt Q6P1J6, HMDBP07301, locus 2p23.2); also called Lysophospholipase, PLB/LIP, Phospholipase A2, Phospholipase B, Phospholipase B/lipase, hPLB (part 16 of 36)